Aliivibrio_sp_A10_bc56_testmultiplegenomes (TheMEMOLab/SalmonMicrobialGenomeAtlas_SMGA): Nitrogen metabolism
Organism: an organism or community that the file does not name
3 reactions and 2 genes.

1. NADH:hydroxylamine oxidoreductase
   Water + Nicotinamide adenine dinucleotide + Ammonium <=> 2 proton + Hydroxylamine + Nicotinamide adenine dinucleotide - reduced  (cytosol)
   Genes: Aliivibrio_sp._A10_bc56__testmultiplegenomes.RAST.CDS.2915

2. nitric oxide dioxygenase, EC 1.14.12.17
   Nicotinamide adenine dinucleotide - reduced + 2 Nitric oxide + 2 O2 => proton + Nicotinamide adenine dinucleotide + 2 Nitrate  (cytosol)
   Genes: Aliivibrio_sp._A10_bc56__testmultiplegenomes.RAST.CDS.810

3. nitric oxide dioxygenase, EC 1.14.12.17
   Nicotinamide adenine dinucleotide phosphate - reduced + 2 Nitric oxide + 2 O2 => proton + Nicotinamide adenine dinucleotide phosphate + 2 Nitrate  (cytosol)
   Genes: Aliivibrio_sp._A10_bc56__testmultiplegenomes.RAST.CDS.810

Genes: Aliivibrio_sp._A10_bc56__testmultiplegenomes.RAST.CDS.2915, Aliivibrio_sp._A10_bc56__testmultiplegenomes.RAST.CDS.810